Purine metabolism in Francisella tularensis subsp. holarctica FSC200
Subsystem of Path2Models BMID000000142272, a genome-scale metabolic model of Francisella tularensis subsp. holarctica FSC200. It holds 64 reactions and 43 genes.
The model assigns no subsystems; reactions are grouped by the KEGG pathway of their KEGG reaction, so a group may be only a fragment of its pathway. Arrows are two-way because the pipeline did not curate directions.

reaction | equation | compartment | EC | gene rule | PMID
MNXR4545_i: ATP:pyruvate 2-O-phosphotransferase | pyruvate + ATP ⇌ H(+) + ADP + phosphoenolpyruvate | intracellular | 2.7.1.40 | FTS_1119 or FTS_1283 | -
MNXR59149_i: GTP:pyruvate 2-O-phosphotransferase | H(+) + pyruvate + GTP ⇌ H(+) + GDP(2-) + phosphoenolpyruvate | intracellular | 2.7.1.40 | FTS_1119 or FTS_1283 | -
MNXR55888_i: 2'-Deoxyguanosine 5'-diphosphate:oxidized-thioredoxin 2'-oxidoreductase | thioredoxin + GDP(2-) ⇌ thioredoxin disulfide + H2O + dGDP | intracellular | 1.17.4.1 | FTS_0966 | -
MNXR55214_i: ATP:dGMP phosphotransferase | dGDP + ADP ⇌ ATP + dGMP(2-) | intracellular | 2.7.4.12, 2.7.4.8 | FTS_1359 | -
MNXR3894_i: 2'-Deoxyguanosine 5'-triphosphate diphosphohydrolase | H2O + dGTP(3-) ⇌ H(+) + diphosphate(3-) + dGMP(2-) | intracellular | 3.5.4.25, 3.6.1.-, 3.6.1.19, 3.6.1.23, 3.6.1.55, 3.6.1.56 | FTS_0550 | -
MNXR55597_i: 5-phosphoribosylamine:diphosphate phospho-alpha-D-ribosyltransferase (glutamate-amidating) | H2O + L-glutamine zwitterion + 5-phosphoribosyl diphosphate ⇌ diphosphate(3-) + 5-phosphonato-D-ribosylaminium(1-) + L-glutamate | intracellular | 2.4.2.14 | FTS_1813 | -
MNXR32727_i: Xanthosine-5'-phosphate:L-glutamine amido-ligase (AMP-forming) | H2O + 5'-xanthylate(2-) + ATP + L-glutamine zwitterion ⇌ 2 H(+) + diphosphate(3-) + GMP(3-) + AMP + L-glutamate | intracellular | 6.3.4.1, 6.3.5.2 | FTS_1044 | -
MNXR55855_i: 5'-Phosphoribosylformylglycinamide:L-glutamine amido-ligase (ADP-forming) | H2O + ATP + L-glutamine zwitterion + N(2)-formyl-N(1)-(5-phospho-D-ribosyl)glycinamide(2-) ⇌ H(+) + 2-(Formamido)-N1-(5-prime-phosphoribosyl)acetamidine + ADP + L-glutamate + phosphate | intracellular | 6.3.5.3 | FTS_1812 | -
MNXR55853_i: 2-(Formamido)-N1-(5-phosphoribosyl)acetamidine cyclo-ligase (ADP-forming) | H(+) + ATP + 2-(Formamido)-N1-(5-prime-phosphoribosyl)acetamidine ⇌ H(+) + 5-amino-1-(5-phosphonato-D-ribosyl)imidazol-3-ium + ADP + phosphate | intracellular | 6.3.3.1 | FTS_0384 | -
MNXR590_i: 5-amino-1-(5-phospho-D-ribosyl)imidazole:carbon-dioxide ligase (ADP-forming) | 2 H(+) + 5-carboxylatoamino-1-(5-O-phosphonato-D-ribosyl)imidazole(3-) + ADP + phosphate ⇌ ATP + 5-amino-1-(5-phosphonato-D-ribosyl)imidazol-3-ium + bicarbonate | intracellular | 6.3.4.18 | FTS_0388 | -
MNXR2788_i: Xanthosine-5'-phosphate:ammonia ligase (AMP-forming) | 2 H(+) + diphosphate(3-) + GMP(3-) + AMP ⇌ NH4(+) + 5'-xanthylate(2-) + ATP | intracellular | 6.3.4.1, 6.3.5.2 | FTS_1044 | -
MNXR1403_i: Deoxyadenosine aminohydrolase | H(+) + H2O + 2'-deoxyadenosine ⇌ NH4(+) + 2'-deoxyinosine | intracellular | 3.5.4.17, 3.5.4.4 | FTS_1241 | -
MNXR4527_i: Deoxyinosine:orthophosphate ribosyltransferase | hypoxanthine + 2-deoxy-alpha-D-ribose 1-phosphate(2-) ⇌ phosphate + 2'-deoxyinosine | intracellular | 2.4.2.1, 2.4.2.4 | FTS_1432 | -
MNXR466_i: Adenosine aminohydrolase | H(+) + H2O + adenosine ⇌ NH4(+) + inosine | intracellular | 3.5.4.4 | FTS_1241 | -
MNXR4526_i: inosine:phosphate alpha-D-ribosyltransferase | hypoxanthine + alpha-D-ribose 1-phosphate(2-) ⇌ inosine + phosphate | intracellular | 2.4.2.1, 2.4.2.15, 2.4.2.44 | FTS_1432 | -
MNXR3100_i: IMP:NAD+ oxidoreductase | H(+) + NADH(2-) + 5'-xanthylate(2-) ⇌ IMP(2-) + H2O + NAD(+) | intracellular | 1.1.1.205 | FTS_1444 | -
MNXR54990_i: IMP:L-aspartate ligase (GDP-forming) | H(+) + IMP(2-) + L-aspartate(1-) + GTP ⇌ 2 H(+) + GDP(2-) + N(6)-(1,2-dicarboxylatoethyl)-AMP(4-) + phosphate | intracellular | 6.3.4.4 | FTS_1878 | -
MNXR514_i: N6-(1,2-dicarboxyethyl)AMP AMP-lyase (fumarate-forming) | AMP + fumarate(2-) ⇌ N(6)-(1,2-dicarboxylatoethyl)-AMP(4-) | intracellular | 4.3.2.2 | FTS_1802 | -
MNXR55568_i: ATP:GMP phosphotransferase | H(+) + GMP(3-) + ATP ⇌ GDP(2-) + ADP | intracellular | 2.7.4.8 | FTS_1359 | -
MNXR59154_i: polyribonucleotide:phosphate guanylyltransferase | A 3'-phosphopolynucleotide + phosphate ⇌ GDP(2-) + A 3'-phosphopolynucleotide | intracellular | 2.7.7.8 | FTS_1501 | -
MNXR59152_i: polyribonucleotide:phosphate adenylyltransferase | A 3'-phosphopolynucleotide + phosphate ⇌ A 3'-phosphopolynucleotide + ADP | intracellular | 2.7.7.8 | FTS_1501 | -
MNXR59150_i: ATP:polynucleotide adenylyltransferase | ATP + A 3'-phosphopolynucleotide ⇌ diphosphate(3-) + A 3'-phosphopolynucleotide | intracellular | 2.7.7.19, 2.7.7.48, 2.7.7.6 | FTS_0258 or FTS_0614 or FTS_1497 or FTS_1700 or FTS_1701 | -
MNXR59156_i: GTP:RNA guanylyltransferase (DNA-directed) | A 3'-phosphopolynucleotide + GTP ⇌ diphosphate(3-) + A 3'-phosphopolynucleotide | intracellular | 2.7.7.48, 2.7.7.6 | FTS_0258 or FTS_0614 or FTS_1497 or FTS_1700 or FTS_1701 | -
MNXR14582_i: Deoxyadenosine 5'-triphosphate:DNA deoxynucleotidyltransferase (DNA-directed) | diphosphate(3-) + DNA ⇌ dATP + DNA | intracellular | 2.7.7.7 | FTS_0001 or FTS_0205 or FTS_0473 or FTS_0981 or FTS_1564 or FTS_1625 or FTS_1847 or FTS_1855 | -
MNXR55765_i: ATP:dADP phosphotransferase | ATP + dADP ⇌ dATP + ADP | intracellular | 2.7.4.6 | FTS_1283 or FTS_1119 | -
MNXR59224_i: dATP:pyruvate 2-O-phosphotransferase | pyruvate + dATP ⇌ H(+) + dADP + phosphoenolpyruvate | intracellular | 2.7.1.40 | FTS_1119 or FTS_1283 | -
MNXR55886_i: 2'-Deoxyadenosine 5'-diphosphate:oxidized-thioredoxin 2'-oxidoreductase | thioredoxin + ADP ⇌ thioredoxin disulfide + H2O + dADP | intracellular | 1.17.4.1 | FTS_0966 | -
MNXR55198_i: ATP:dAMP phosphotransferase | dADP + ADP ⇌ ATP + dAMP | intracellular | 2.7.4.11, 2.7.4.3 | FTS_0787 | -
MNXR59293_i: dGTP:pyruvate 2-O-phosphotransferase | pyruvate + dGTP(3-) ⇌ H(+) + dGDP + phosphoenolpyruvate | intracellular | 2.7.1.40 | FTS_1119 or FTS_1283 | -
MNXR55762_i: ATP:dGDP phosphotransferase | H(+) + ATP + dGDP ⇌ dGTP(3-) + ADP | intracellular | 2.7.4.6 | FTS_1283 or FTS_1119 | -
MNXR14583_i: Deoxyguanosine 5'-triphosphate:DNA deoxynucleotidyltransferase (DNA-directed) | diphosphate(3-) + DNA ⇌ dGTP(3-) + DNA | intracellular | 2.7.7.7 | FTS_0001 or FTS_0205 or FTS_0473 or FTS_0981 or FTS_1564 or FTS_1625 or FTS_1847 or FTS_1855 | -
MNXR3905_i: dGTP triphosphohydrolase | H2O + dGTP(3-) ⇌ H(+) + triphosphate(4-) + 2'-deoxyguanosine | intracellular | 3.1.5.1 | FTS_1470 | -
MNXR4525_i: Deoxyguanosine:orthophosphate ribosyltransferase | guanine + 2-deoxy-alpha-D-ribose 1-phosphate(2-) ⇌ 2'-deoxyguanosine + phosphate | intracellular | 2.4.2.1, 2.4.2.4 | FTS_1432 | -
MNXR54984_i: AMP:diphosphate phospho-D-ribosyltransferase | adenine + 5-phosphoribosyl diphosphate ⇌ diphosphate(3-) + AMP | intracellular | 2.4.2.7, 2.4.2.8 | FTS_1737 | -
MNXR55640_i: IMP:diphosphate phospho-D-ribosyltransferase | hypoxanthine + 5-phosphoribosyl diphosphate ⇌ diphosphate(3-) + IMP(2-) | intracellular | 2.4.2.8 | FTS_1879 | -
MNXR3904_i: Inosine 5'-triphosphate pyrophosphohydrolase | H2O + ITP(3-) ⇌ H(+) + diphosphate(3-) + IMP(2-) | intracellular | 3.6.1.-, 3.6.1.19, 3.6.1.8 | FTS_0550 | -
MNXR3099_i: IMP 1,2-hydrolase (decyclizing) | IMP(2-) + H2O ⇌ 5-formamido-1-(5-phospho-D-ribosyl)imidazole-4-carboxamide(2-) | intracellular | 2.1.2.3, 3.5.4.10 | FTS_1877 | -
MNXR588_i: 10-Formyltetrahydrofolate:5'-phosphoribosyl-5-amino-4-imidazolecarboxamide formyltransferase | 10-formyltetrahydrofolate(2-) + 5-amino-1-(5-phospho-D-ribosyl)imidazole-4-carboxamide(2-) ⇌ 5-formamido-1-(5-phospho-D-ribosyl)imidazole-4-carboxamide(2-) + (6S)-5,6,7,8-tetrahydrofolate | intracellular | 2.1.2.3 | FTS_1877 or FTS_0082 or FTS_0386 | -
MNXR589_i: 5-formaminoimidazole-4-carboxamide-1-beta-D-ribofuranosyl 5'-monophosphate synthetase | ATP + 5-amino-1-(5-phospho-D-ribosyl)imidazole-4-carboxamide(2-) + formate ⇌ 5-formamido-1-(5-phospho-D-ribosyl)imidazole-4-carboxamide(2-) + ADP + phosphate | intracellular | 6.3.4.- | FTS_1877 | -
MNXR2551_i: 10-Formyltetrahydrofolate:5'-phosphoribosylglycinamide formyltransferase | H(+) + N(2)-formyl-N(1)-(5-phospho-D-ribosyl)glycinamide(2-) + (6S)-5,6,7,8-tetrahydrofolate ⇌ 10-formyltetrahydrofolate(2-) + N(1)-(5-phospho-D-ribosyl)glycinamide(1-) | intracellular | 2.1.2.2 | FTS_0082 or FTS_0386 or FTS_1877 | -
MNXR56494_i: 5'-Inosinate phosphoribohydrolase | hypoxanthine + D-ribose 5-phosphate ⇌ IMP(2-) + H2O | intracellular | 3.2.2.12 | FTS_1879 | -
MNXR56050_i: XMP:pyrophosphate phosphoribosyltransferase | 9H-xanthine + 5-phosphoribosyl diphosphate ⇌ diphosphate(3-) + 5'-xanthylate(2-) | intracellular | 2.4.2.22, 2.4.2.8 | FTS_1879 | -
MNXR55611_i: GMP:diphosphate 5-phospho-alpha-D-ribosyltransferase | guanine + 5-phosphoribosyl diphosphate ⇌ diphosphate(3-) + GMP(3-) | intracellular | 2.4.2.22, 2.4.2.7, 2.4.2.8 | FTS_1879 or FTS_1737 | -
MNXR3897_i: GTP diphosphohydrolase (diphosphate-forming) | H2O + GTP ⇌ H(+) + diphosphate(3-) + GMP(3-) | intracellular | 3.5.4.25, 3.6.1.19, 3.6.1.55, 3.6.1.8, 3.6.1.9 | FTS_0550 | -
MNXR3896_i: XTP pyrophosphohydrolase | H(+) + diphosphate(3-) + 5'-xanthylate(2-) ⇌ XTP(3-) + H2O | intracellular | 3.6.1.-, 3.6.1.19 | FTS_0550 | -
MNXR55792_i: 2'-Deoxyinosine-5'-triphosphate pyrophosphohydrolase | dITP + H2O ⇌ H(+) + diphosphate(3-) + dIMP | intracellular | 3.6.1.-, 3.6.1.19 | FTS_0550 | -
MNXR54985_i: 1-(5'-Phosphoribosyl)-5-amino-4-imidazolecarboxamide:pyrophosphate phosphoribosyltransferase | 5-phosphoribosyl diphosphate + 5-amino-4-imidazolecarboxyamide ⇌ diphosphate(3-) + 5-amino-1-(5-phospho-D-ribosyl)imidazole-4-carboxamide(2-) | intracellular | 2.4.2.7 | FTS_1737 | -
MNXR515_i: 1-(5'-Phosphoribosyl)-5-amino-4-(N-succinocarboxamide)-imidazole AMP-lyase | (2S)-2-[5-amino-1-(5-O-phosphonato-beta-D-ribosyl)imidazole-4-carboxamido]succinate ⇌ 5-amino-1-(5-phospho-D-ribosyl)imidazole-4-carboxamide(2-) + fumarate(2-) | intracellular | 4.3.2.2 | FTS_1802 | -
MNXR55757_i: ATP:GDP phosphotransferase | H(+) + GTP + ADP ⇌ ATP + GDP(2-) | intracellular | 2.7.4.6, 2.7.4.8 | FTS_1283 or FTS_1119 | -
MNXR55861_i: ATP:D-ribose-5-phosphate diphosphotransferase | H(+) + AMP + 5-phosphoribosyl diphosphate ⇌ ATP + D-ribose 5-phosphate | intracellular | 2.7.6.1 | FTS_0930 | -
MNXR55844_i: D-Ribose 1,5-phosphomutase | alpha-D-ribose 1-phosphate(2-) ⇌ D-ribose 5-phosphate | intracellular | 5.4.2.2, 5.4.2.7 | FTS_1623 or FTS_0486 | -
MNXR883_i: ATP:ADP phosphatransferase | ATP + ADP ⇌ ATP + ADP | intracellular | 2.4.2.12, 2.7.4.6, 3.6.4.10 | FTS_1283 or FTS_1119 | -
MNXR479_i: ATP:AMP phosphotransferase | AMP + ATP ⇌ 2 ADP | intracellular | 2.7.4.3 | FTS_0787 | -
MNXR55766_i: ATP:IDP phosphotransferase | H(+) + ATP + IDP ⇌ ITP(3-) + ADP | intracellular | 2.7.4.6 | FTS_1283 | -
MNXR4522_i: Adenosine:phosphate alpha-D-ribosyltransferase | adenosine + phosphate ⇌ adenine + alpha-D-ribose 1-phosphate(2-) | intracellular | 2.4.2.1, 2.4.2.28 | FTS_1432 | -
MNXR4523_i: Deoxyadenosine:orthophosphate ribosyltransferase | adenine + 2-deoxy-alpha-D-ribose 1-phosphate(2-) ⇌ 2'-deoxyadenosine + phosphate | intracellular | 2.4.2.1, 2.4.2.4 | FTS_1432 | -
MNXR56080_i: Adenosine ribohydrolase | H2O + adenosine ⇌ adenine + beta-D-ribose | intracellular | 3.2.2.1, 3.2.2.7, 3.2.2.8 | FTS_1432 | -
MNXR4528_i: Xanthosine:orthophosphate ribosyltransferase | 9H-xanthine + alpha-D-ribose 1-phosphate(2-) ⇌ xanthosine + phosphate | intracellular | 2.4.2.-, 2.4.2.1 | FTS_1432 | -
MNXR4524_i: guanosine:phosphate alpha-D-ribosyltransferase | guanine + alpha-D-ribose 1-phosphate(2-) ⇌ guanosine + phosphate | intracellular | 2.4.2.1, 2.4.2.15 | FTS_1432 | -
MNXR55609_i: guanosine 3'-diphosphate 5'-triphosphate 5'-phosphohydrolase | 2 H(+) + guanosine 3',5'-bis(diphosphate) + phosphate ⇌ H(+) + guanosine 3'-diphosphate 5'-triphosphate + H2O | intracellular | 3.6.1.11, 3.6.1.40 | FTS_0611 | -
MNXR55610_i: ATP:GTP 3'-diphosphotransferase | H(+) + AMP + guanosine 3'-diphosphate 5'-triphosphate ⇌ ATP + GTP | intracellular | 2.7.6.5 | FTS_0281 | -
MNXR734_i: P1,P4-bis(5'-adenosyl)-tetraphosphate nucleotidebisphosphohydrolase | 2 H(+) + 2 ADP ⇌ P(1),P(4)-bis(5'-adenosyl) tetraphosphate(4-) + H2O | intracellular | 3.6.1.41 | FTS_1554 | -
MNXR55758_i: ATP:dIDP phosphotransferase | dIDP + ATP ⇌ dITP + ADP | intracellular | 2.7.4.6 | FTS_1283 | -
MNXR591_i: 5-carboxyamino-1-(5-phospho-D-ribosyl)imidazole carboxymutase | 5-amino-1-(5-phosphonato-D-ribosyl)imidazole-4-carboxylate ⇌ 5-carboxylatoamino-1-(5-O-phosphonato-D-ribosyl)imidazole(3-) | intracellular | 5.4.99.18 | FTS_0387 | -

Genes: FTS_1119, FTS_1283, FTS_0930, FTS_1623, FTS_0486, FTS_0966, FTS_1813, FTS_0082, FTS_0386, FTS_1877, FTS_0384, FTS_1802, FTS_1501, FTS_0258, FTS_0614, FTS_1497, FTS_1700, FTS_1701, FTS_0001, FTS_0205, FTS_0473, FTS_0981, FTS_1564, FTS_1625, FTS_1847, FTS_1855, FTS_0787, FTS_1878, FTS_1737, FTS_1241, FTS_1432, FTS_1444, FTS_1044, FTS_1879, FTS_1359, FTS_0611, FTS_0281, FTS_1554, FTS_1812, FTS_0550, FTS_1470, FTS_0388, FTS_0387